Fatty acid biosynthesis in an organism or community that the file does not name
Subsystem of bin31.mdl (vicru93/Community-scale-metabolic-modelling-in-AD), a genome-scale metabolic model of an organism or community that the file does not name. It holds 34 reactions and 16 genes.
The model file names no subsystems; reactions are grouped by the subsystem or pathway that their identifiers have in BiGG, VMH, KEGG or MetaCyc, so a group may be only a fragment of its pathway.

- (R)-3-Hydroxyoctanoyl-[acyl-carrier protein] ⇌ H2O + (2E)-Octenoyl-[acp] in the cytosol. (3R)-3-Hydroxybutanoyl-[acyl-carrier-protein] hydro-lyase (EC 4.2.1.61, 2.3.1.85, 2.3.1.86, 4.2.1.59, 4.2.1.58), encoded by bin31_IDBA_re-assembly_contigs.fa_assembly.RAST.CDS.608.
- NADH + H+ + (2E)-Octenoyl-[acp] → NAD + Octanoyl-ACP in the cytosol. Octanoyl-[acyl-carrier protein]:malonyl-CoA C-acyltransferase(decarboxylating, oxoacyl- and enoyl-reducing) (EC 2.3.1.86, 1.3.1.9), encoded by bin31_IDBA_re-assembly_contigs.fa_assembly.RAST.CDS.612.
- Octanoyl-ACP + Malonyl-acyl-carrierprotein- → CO2 + 3-oxodecanoyl-acp + ACP in the cytosol. Octanoyl-[acyl-carrier protein]:malonyl-[acyl-carrier-protein] C-acyltransferase (decarboxylating) (EC 2.3.1.85, 2.3.1.179, 2.3.1.41, 2.3.1.86, 2.3.1.180), encoded by (bin31_IDBA_re-assembly_contigs.fa_assembly.RAST.CDS.610_mRNA and bin31_IDBA_re-assembly_contigs.fa_assembly.RAST.CDS.610) or bin31_IDBA_re-assembly_contigs.fa_assembly.RAST.CDS.374.
- NADP + (R)-3-Hydroxydecanoyl-[acyl-carrier protein] ⇌ NADPH + H+ + 3-oxodecanoyl-acp in the cytosol. (3R)-3-Hydroxydecanoyl-[acyl-carrier-protein]:NADP+ oxidoreductase (EC 2.3.1.85, 2.3.1.86, 1.1.1.100), encoded by bin31_IDBA_re-assembly_contigs.fa_assembly.RAST.CDS.611.
- H+ + Malonyl-CoA + ACP ⇌ CoA + Malonyl-acyl-carrierprotein- in the cytosol. Malonyl-CoA:[acyl-carrier-protein] S-malonyltransferase (EC 2.3.1.85, 2.3.1.39, 2.3.1.86), encoded by bin31_IDBA_re-assembly_contigs.fa_assembly.RAST.CDS.571_mRNA and bin31_IDBA_re-assembly_contigs.fa_assembly.RAST.CDS.571.
- Butyryl-ACP + Malonyl-acyl-carrierprotein- → CO2 + 3-Oxohexanoyl-[acp] + ACP in the cytosol. butyryl-[acyl-carrier protein]:malonyl-[acyl-carrier-protein] C-acyltransferase (decarboxylating) (EC 2.3.1.85, 2.3.1.179, 2.3.1.41, 2.3.1.86, 2.3.1.180), encoded by (bin31_IDBA_re-assembly_contigs.fa_assembly.RAST.CDS.610_mRNA and bin31_IDBA_re-assembly_contigs.fa_assembly.RAST.CDS.610) or bin31_IDBA_re-assembly_contigs.fa_assembly.RAST.CDS.374.
- NADP + D-3-Hydroxyhexanoyl-[acp] ⇌ NADPH + 3-Oxohexanoyl-[acp] in the cytosol. (3R)-3-Hydroxyhexanoyl-[acyl-carrier-protein]:NADP+ oxidoreductase (EC 2.3.1.85, 2.3.1.86, 1.1.1.100), encoded by bin31_IDBA_re-assembly_contigs.fa_assembly.RAST.CDS.611.
- Acetyl-CoA + ACP ⇌ CoA + Acetyl-ACP in the cytosol. acetyl-CoA:[acyl-carrier-protein] S-acetyltransferase (EC 2.3.1.85, 2.3.1.179, 2.3.1.86, 2.3.1.180, 2.3.1.38), encoded by bin31_IDBA_re-assembly_contigs.fa_assembly.RAST.CDS.571_mRNA and bin31_IDBA_re-assembly_contigs.fa_assembly.RAST.CDS.571.
- Malonyl-acyl-carrierprotein- + Acetyl-ACP → CO2 + Acetoacetyl-ACP + ACP in the cytosol. Acyl-[acyl-carrier-protein]:malonyl-[acyl-carrier-protein] C-acyltransferase (decarboxylating) (EC 2.3.1.85, 2.3.1.179, 2.3.1.41, 2.3.1.86, 2.3.1.180), encoded by (bin31_IDBA_re-assembly_contigs.fa_assembly.RAST.CDS.610_mRNA and bin31_IDBA_re-assembly_contigs.fa_assembly.RAST.CDS.610) or bin31_IDBA_re-assembly_contigs.fa_assembly.RAST.CDS.374.
- NADP + (R)-3-Hydroxybutanoyl-[acyl-carrier protein] ⇌ NADPH + Acetoacetyl-ACP in the cytosol. (3R)-3-Hydroxybutanoyl-[acyl-carrier protein]:NADP+ oxidoreductase (EC 2.3.1.85, 2.3.1.86, 1.1.1.100), encoded by bin31_IDBA_re-assembly_contigs.fa_assembly.RAST.CDS.611.
- H+ + Hexanoyl-ACP + Malonyl-acyl-carrierprotein- → CO2 + 3-oxooctanoyl-acp + ACP in the cytosol. hexanoyl-[acyl-carrier protein]:malonyl-[acyl-carrier-protein] C-acyltransferase (decarboxylating) (EC 2.3.1.85, 2.3.1.179, 2.3.1.41, 2.3.1.86, 2.3.1.180), encoded by (bin31_IDBA_re-assembly_contigs.fa_assembly.RAST.CDS.610_mRNA and bin31_IDBA_re-assembly_contigs.fa_assembly.RAST.CDS.610) or bin31_IDBA_re-assembly_contigs.fa_assembly.RAST.CDS.374.
- NADP + (R)-3-Hydroxyoctanoyl-[acyl-carrier protein] ⇌ NADPH + H+ + 3-oxooctanoyl-acp in the cytosol. (3R)-3-Hydroxyoctanoyl-[acyl-carrier-protein]:NADP+ oxidoreductase (EC 2.3.1.85, 2.3.1.86, 1.1.1.100), encoded by bin31_IDBA_re-assembly_contigs.fa_assembly.RAST.CDS.611.
- Decanoyl-ACP + Malonyl-acyl-carrierprotein- → CO2 + 3-oxododecanoyl-acp + ACP in the cytosol. Decanoyl-[acyl-carrier protein]:malonyl-[acyl-carrier-protein] C-acyltransferase (decarboxylating) (EC 2.3.1.85, 2.3.1.179, 2.3.1.41, 2.3.1.86, 2.3.1.180), encoded by (bin31_IDBA_re-assembly_contigs.fa_assembly.RAST.CDS.610_mRNA and bin31_IDBA_re-assembly_contigs.fa_assembly.RAST.CDS.610) or bin31_IDBA_re-assembly_contigs.fa_assembly.RAST.CDS.374.
- NADP + D-3-Hydroxydodecanoyl-[acp] ⇌ NADPH + 3-oxododecanoyl-acp in the cytosol. (3R)-3-Hydroxydodecanoyl-[acyl-carrier-protein]:NADP+ oxidoreductase (EC 2.3.1.85, 2.3.1.86, 1.1.1.100), encoded by bin31_IDBA_re-assembly_contigs.fa_assembly.RAST.CDS.611.
- Dodecanoyl-ACP + Malonyl-acyl-carrierprotein- → CO2 + 3-oxotetradecanoyl-acp + ACP in the cytosol. dodecanoyl-[acyl-carrier-protein]:malonyl-[acyl-carrier-protein] C-acyltransferase (decarboxylating) (EC 2.3.1.85, 2.3.1.179, 2.3.1.41, 2.3.1.86, 2.3.1.180), encoded by (bin31_IDBA_re-assembly_contigs.fa_assembly.RAST.CDS.610_mRNA and bin31_IDBA_re-assembly_contigs.fa_assembly.RAST.CDS.610) or bin31_IDBA_re-assembly_contigs.fa_assembly.RAST.CDS.374.
- NADP + HMA ⇌ NADPH + 3-oxotetradecanoyl-acp in the cytosol. (3R)-3-Hydroxytetradecanoyl-[acyl-carrier-protein]:NADP+ oxidoreductase (EC 2.3.1.85, 2.3.1.86, 1.1.1.100), encoded by bin31_IDBA_re-assembly_contigs.fa_assembly.RAST.CDS.611.
- Myristoyl-ACP + Malonyl-acyl-carrierprotein- → CO2 + 3-oxohexadecanoyl-acp + ACP in the cytosol. Tetradecanoyl-[acyl-carrier protein]:malonyl-[acyl-carrier-protein] C-acyltransferase (decarboxylating) (EC 2.3.1.85, 2.3.1.179, 2.3.1.41, 2.3.1.86, 2.3.1.180), encoded by (bin31_IDBA_re-assembly_contigs.fa_assembly.RAST.CDS.610_mRNA and bin31_IDBA_re-assembly_contigs.fa_assembly.RAST.CDS.610) or bin31_IDBA_re-assembly_contigs.fa_assembly.RAST.CDS.374.
- NADP + R-3-hydroxypalmitoyl-acyl-carrierprotein- ⇌ NADPH + 3-oxohexadecanoyl-acp in the cytosol. (3R)-3-Hydroxypalmitoyl-[acyl-carrier-protein]:NADP+ oxidoreductase (EC 2.3.1.85, 2.3.1.86, 1.1.1.100), encoded by bin31_IDBA_re-assembly_contigs.fa_assembly.RAST.CDS.611.
- ATP + H2CO3 + Holo-[carboxylase] → ADP + Phosphate + H+ + Carboxybiotin-carboxyl-carrier protein in the cytosol. biotin-carboxyl-carrier-protein:carbon-dioxide ligase (ADP-forming) (EC 6.3.4.14), encoded by bin31_IDBA_re-assembly_contigs.fa_assembly.RAST.CDS.609 and bin31_IDBA_re-assembly_contigs.fa_assembly.RAST.CDS.607 and bin31_IDBA_re-assembly_contigs.fa_assembly.RAST.CDS.607_mRNA and bin31_IDBA_re-assembly_contigs.fa_assembly.RAST.CDS.609_mRNA.
- (R)-3-Hydroxybutanoyl-[acyl-carrier protein] ⇌ H2O + But-2-enoyl-[acyl-carrier protein] in the cytosol. (3R)-3-Hydroxybutanoyl-[acyl-carrier-protein] hydro-lyase (EC 4.2.1.58), encoded by bin31_IDBA_re-assembly_contigs.fa_assembly.RAST.CDS.608.
- NADH + 2 H+ + But-2-enoyl-[acyl-carrier protein] → NAD + Butyryl-ACP in the cytosol. Butyryl-[acyl-carrier protein]:malonyl-CoA C-acyltransferase(decarboxylating, oxoacyl- and enoyl-reducing) (EC 2.3.1.86, 1.3.1.9), encoded by bin31_IDBA_re-assembly_contigs.fa_assembly.RAST.CDS.612.
- HMA ⇌ H2O + (2E)-Tetradecenoyl-[acp] in the cytosol. (3R)-3-Hydroxypalmitoyl-[acyl-carrier-protein] hydro-lyase (EC 4.2.1.61, 2.3.1.85, 2.3.1.86, 4.2.1.59), encoded by bin31_IDBA_re-assembly_contigs.fa_assembly.RAST.CDS.608.
- NADH + 2 H+ + (2E)-Tetradecenoyl-[acp] → NAD + Myristoyl-ACP in the cytosol. Tetradecanoyl-[acyl-carrier protein]:malonyl-CoA C-acyltransferase(decarboxylating, oxoacyl- and enoyl-reducing) (EC 2.3.1.86, 1.3.1.9), encoded by bin31_IDBA_re-assembly_contigs.fa_assembly.RAST.CDS.612.
- ATP + CoA + hexadecenoate → PPi + AMP + Hexadecenoyl-CoA in the cytosol. fatty-acid--CoA ligase (hexadecenoate), peroxisomal, encoded by bin31_IDBA_re-assembly_contigs.fa_assembly.RAST.CDS.151_mRNA and bin31_IDBA_re-assembly_contigs.fa_assembly.RAST.CDS.151.
- D-3-Hydroxyhexanoyl-[acp] ⇌ H2O + (2E)-Hexenoyl-[acp] in the cytosol. (3R)-3-Hydroxybutanoyl-[acyl-carrier-protein] hydro-lyase (EC 2.3.1.85, 2.3.1.86, 4.2.1.58, 4.2.1.59), encoded by bin31_IDBA_re-assembly_contigs.fa_assembly.RAST.CDS.608.
- NADH + H+ + (2E)-Hexenoyl-[acp] → NAD + Hexanoyl-ACP in the cytosol. Hexanoyl-[acyl-carrier protein]:malonyl-CoA C-acyltransferase(decarboxylating, oxoacyl- and enoyl-reducing) (EC 2.3.1.86, 1.3.1.9), encoded by bin31_IDBA_re-assembly_contigs.fa_assembly.RAST.CDS.612.
- ATP + CoA + Palmitate → PPi + AMP + H+ + Palmitoyl-CoA in the cytosol. Palmitate:CoA ligase (AMP-forming) (EC 6.2.1.3), encoded by bin31_IDBA_re-assembly_contigs.fa_assembly.RAST.CDS.151_mRNA and bin31_IDBA_re-assembly_contigs.fa_assembly.RAST.CDS.151.
- D-3-Hydroxydodecanoyl-[acp] ⇌ H2O + (2E)-Dodecenoyl-[acp] in the cytosol. (3R)-3-Hydroxybutanoyl-[acyl-carrier-protein] hydro-lyase (EC 4.2.1.61, 2.3.1.85, 2.3.1.86, 4.2.1.59, 4.2.1.60, 4.2.1.58), encoded by bin31_IDBA_re-assembly_contigs.fa_assembly.RAST.CDS.608.
- NADH + 2 H+ + (2E)-Dodecenoyl-[acp] → NAD + Dodecanoyl-ACP in the cytosol. Dodecanoyl-[acyl-carrier protein]:malonyl-CoA C-acyltransferase(decarboxylating, oxoacyl- and enoyl-reducing) (EC 2.3.1.86, 1.3.1.9), encoded by bin31_IDBA_re-assembly_contigs.fa_assembly.RAST.CDS.612.
- ATP + Acetyl-CoA + H2CO3 → ADP + Phosphate + H+ + Malonyl-CoA in the cytosol. Acetyl-CoA:carbon-dioxide ligase (ADP-forming) (EC 6.4.1.2), encoded by bin31_IDBA_re-assembly_contigs.fa_assembly.RAST.CDS.724 and bin31_IDBA_re-assembly_contigs.fa_assembly.RAST.CDS.724_mRNA.
- R-3-hydroxypalmitoyl-acyl-carrierprotein- ⇌ H2O + (2E)-Hexadecenoyl-[acp] in the cytosol. (3R)-3-Hydroxypalmitoyl-[acyl-carrier-protein] hydro-lyase (EC 4.2.1.61, 2.3.1.85, 2.3.1.86), encoded by bin31_IDBA_re-assembly_contigs.fa_assembly.RAST.CDS.608.
- NADH + H+ + (2E)-Hexadecenoyl-[acp] → NAD + hexadecanoyl-acp in the cytosol. Hexadecanoyl-[acyl-carrier protein]:malonyl-CoA C-acyltransferase(decarboxylating, oxoacyl- and enoyl-reducing) (EC 2.3.1.86, 1.3.1.9), encoded by bin31_IDBA_re-assembly_contigs.fa_assembly.RAST.CDS.612.
- (R)-3-Hydroxydecanoyl-[acyl-carrier protein] ⇌ H2O + H+ + (2E)-Decenoyl-[acp] in the cytosol. (3R)-3-Hydroxybutanoyl-[acyl-carrier-protein] hydro-lyase (EC 4.2.1.61, 2.3.1.85, 2.3.1.86, 4.2.1.60, 4.2.1.58), encoded by bin31_IDBA_re-assembly_contigs.fa_assembly.RAST.CDS.608.
- NADH + 2 H+ + (2E)-Decenoyl-[acp] → NAD + Decanoyl-ACP in the cytosol. Decanoyl-[acyl-carrier protein]:malonyl-CoA C-acyltransferase(decarboxylating, oxoacyl- and enoyl-reducing) (EC 2.3.1.86, 1.3.1.9), encoded by bin31_IDBA_re-assembly_contigs.fa_assembly.RAST.CDS.612.

Genes: bin31_IDBA_re-assembly_contigs.fa_assembly.RAST.CDS.608, bin31_IDBA_re-assembly_contigs.fa_assembly.RAST.CDS.610_mRNA, bin31_IDBA_re-assembly_contigs.fa_assembly.RAST.CDS.610, bin31_IDBA_re-assembly_contigs.fa_assembly.RAST.CDS.374, bin31_IDBA_re-assembly_contigs.fa_assembly.RAST.CDS.609, bin31_IDBA_re-assembly_contigs.fa_assembly.RAST.CDS.607, bin31_IDBA_re-assembly_contigs.fa_assembly.RAST.CDS.607_mRNA, bin31_IDBA_re-assembly_contigs.fa_assembly.RAST.CDS.609_mRNA, bin31_IDBA_re-assembly_contigs.fa_assembly.RAST.CDS.612, bin31_IDBA_re-assembly_contigs.fa_assembly.RAST.CDS.611, bin31_IDBA_re-assembly_contigs.fa_assembly.RAST.CDS.571_mRNA, bin31_IDBA_re-assembly_contigs.fa_assembly.RAST.CDS.571, bin31_IDBA_re-assembly_contigs.fa_assembly.RAST.CDS.151_mRNA, bin31_IDBA_re-assembly_contigs.fa_assembly.RAST.CDS.151, bin31_IDBA_re-assembly_contigs.fa_assembly.RAST.CDS.724, bin31_IDBA_re-assembly_contigs.fa_assembly.RAST.CDS.724_mRNA